One subsystem of output_orthofinder_from_HS (PaulineGHG/aucomana), a genome-scale metabolic model of an organism or community that the file does not name: 8 reactions and 10 genes.

1. acetylornithine/succinyldiaminopimelate aminotransferase
   2-oxoglutarate + N-acetyl-L-ornithine ⇌ N-acetyl-L-glutamate 5-semialdehyde + L-glutamate  (cytosol)
   Genes: EC042_3622

2. N-acetyl-gamma-glutamyl-phosphate reductase
   N-acetyl-L-glutamate 5-semialdehyde + NADP+ + phosphate ⇌ H+ + N-acetylglutamyl-phosphate + NADPH  (cytosol)
   Genes: EC042_4333

3. acetylglutamate kinase
   N-acetyl-L-glutamate + ATP ⇌ N-acetylglutamyl-phosphate + ADP  (cytosol)
   Genes: EC042_4334

4. amino-acid N-acetyltransferase
   L-glutamate + acetyl-CoA ⇌ H+ + N-acetyl-L-glutamate + CoA  (cytosol)
   Genes: EC042_3014

5. carbamoyl-phosphate synthase
   2 ATP + hydrogencarbonate + L-glutamine + H2O → L-glutamate + carbamoyl phosphate + 2 ADP + phosphate + 2 H+  (cytosol)
   Genes: (EC042_0034) or (EC042_0035)

6. acetylornithine deacetylase
   N-acetyl-L-citrulline + H2O → L-citrulline + acetate  (cytosol)
   Genes: EC042_4332

7. argininosuccinate synthase
   L-aspartate + ATP + L-citrulline → H+ + L-arginino-succinate + diphosphate + AMP  (cytosol)
   Genes: EC042_3463

8. argininosuccinate lyase
   L-arginino-succinate ⇌ fumarate + L-arginine  (cytosol)
   Genes: (EC042_4335) or (EC042_4393)

Subsystem: L-arginine biosynthesis III (via N-acetyl-L-citrulline)